One subsystem of Path2Models BMID000000141406, a genome-scale metabolic model of Wolbachia pipientis wMel: 27 reactions and 19 genes.
The model assigns no subsystems; reactions are grouped by the KEGG pathway of their KEGG reaction, so a group may be only a fragment of its pathway. Arrows are two-way because the pipeline did not curate directions.

1. ATP:4-(Cytidine 5'-diphospho)-2-C-methyl-D-erythritol 2-phosphotransferase, EC 2.7.1.148
   H(+) + 4-CDP-2-C-methyl-D-erythritol 2-phosphate + ADP <-> 4-CDP-2-C-methyl-D-erythritol(2-) + ATP  (intracellular)
   Genes: WD0360
   KEGG R05634

2. CTP: 2-C-Methyl-D-erythritol 4-phosphate cytidylyltransferase, EC 2.7.7.60
   H(+) + diphosphate(3-) + 4-CDP-2-C-methyl-D-erythritol(2-) <-> H(+) + 2-C-methyl-D-erythritol 4-phosphate(2-) + CTP(3-)  (intracellular)
   Genes: WD1143
   KEGG R05633

3. 1-Deoxy-D-xylulose-5-phosphate isomeroreductase, EC 1.1.1.267
   H(+) + NADPH + 1-deoxy-D-xylulose 5-phosphate(2-) <-> 2-C-methyl-D-erythritol 4-phosphate(2-) + NADP(+)  (intracellular)
   Genes: WD0992
   KEGG R05688

4. dimethyallyl diphosphate:NADP+ oxidoreductase, EC 1.17.1.2
   Dimethylallyl diphosphate + H2O + NADP(+) <-> H(+) + NADPH + 1-hydroxy-2-methyl-2-(E)-butenyl 4-diphosphate  (intracellular)
   Genes: WD1274
   KEGG R07219

5. (E)-4-hydroxy-3-methylbut-2-en-1-yl-diphosphate:oxidized ferredoxin oxidoreductase (hydrating), EC 1.17.7.1
   H(+) + 2-C-methyl-D-erythritol 2,4-cyclic diphosphate(2-) + 2 reduced ferredoxin <-> 2 oxidized ferredoxin + H2O + 1-hydroxy-2-methyl-2-(E)-butenyl 4-diphosphate  (intracellular)
   Genes: WD0116
   KEGG R08689

6. R08210, EC 1.17.1.2
   Dimethylallyl diphosphate + H2O + NAD(+) <-> H(+) + NADH(2-) + 1-hydroxy-2-methyl-2-(E)-butenyl 4-diphosphate  (intracellular)
   Genes: WD1274
   KEGG R08210

7. isopentenyl-diphosphate:NAD(P)+ oxidoreductase, EC 1.17.1.2
   H2O + NADP(+) + Isopentenyl diphosphate <-> H(+) + NADPH + 1-hydroxy-2-methyl-2-(E)-butenyl 4-diphosphate  (intracellular)
   Genes: WD1274
   KEGG R05884

8. isopentenyl-diphosphate:NAD+ oxidoreductase, EC 1.17.1.2
   H2O + NAD(+) + Isopentenyl diphosphate <-> H(+) + NADH(2-) + 1-hydroxy-2-methyl-2-(E)-butenyl 4-diphosphate  (intracellular)
   Genes: WD1274
   KEGG R08209

9. (R)-Mevalonate:NAD+ oxidoreductase (CoA-acetylating), EC 1.1.1.88
   2 H(+) + 2 NADH(2-) + (3S)-3-hydroxy-3-methylglutaryl-CoA(5-) <-> CoA + (R)-mevalonate + 2 NAD(+)  (intracellular)
   Genes: MetaCyc_FBGN0028916_MONOMER
   KEGG R02081

10. (R)-Mevalonate:NADP+ oxidoreductase (CoA acylating), EC 1.1.1.34
   2 H(+) + (3S)-3-hydroxy-3-methylglutaryl-CoA(5-) + 2 NADPH <-> CoA + (R)-mevalonate + 2 NADP(+)  (intracellular)
   Genes: MetaCyc_FBGN0001205_MONOMER or MetaCyc_FBGN0028916_MONOMER
   KEGG R02082

11. ATP:(R)-mevalonate 5-phosphotransferase, EC 2.7.1.36
   H(+) + (R)-5-phosphonatomevalonate(3-) + ADP <-> ATP + (R)-mevalonate  (intracellular)
   Genes: MetaCyc_FBGN0061359_MONOMER
   KEGG R02245

12. 2-Phospho-4-(cytidine 5'-diphospho)-2-C-methyl-D-erythritol CMP-lyase (cyclizing), EC 4.6.1.12
   4-CDP-2-C-methyl-D-erythritol 2-phosphate <-> 2-C-methyl-D-erythritol 2,4-cyclic diphosphate(2-) + CMP  (intracellular)
   Genes: WD1143
   KEGG R05637

13. Isopentenyl-diphosphate delta3-delta2-isomerase, EC 5.3.3.2
   Dimethylallyl diphosphate <-> Isopentenyl diphosphate  (intracellular)
   Genes: MetaCyc_FBGN0038876_MONOMER
   KEGG R01123

14. GPPSYN-RXN, EC 2.5.1.1, 2.5.1.10, 2.5.1.29
   Dimethylallyl diphosphate + Isopentenyl diphosphate <-> Geranyl diphosphate + diphosphate(3-)  (intracellular)
   Genes: WD1192 or MetaCyc_FBGN0028375_MONOMER or MetaCyc_FBGN0019662_MONOMER or MetaCyc_FBGN0025373_MONOMER
   KEGG R01658

15. Geranyl-diphosphate:isopentenyl-diphosphate geranyltrans-transferase, EC 2.5.1.1, 2.5.1.10, 2.5.1.29
   Geranyl diphosphate + Isopentenyl diphosphate <-> diphosphate(3-) + Farnesyl diphosphate  (intracellular)
   Genes: WD1192 or MetaCyc_FBGN0028375_MONOMER or MetaCyc_FBGN0019662_MONOMER or MetaCyc_FBGN0025373_MONOMER
   KEGG R02003

16. (2E,6E)-farnesyl-diphosphate:isopentenyl-diphosphate cistransferase (adding 8 isopentenyl units), EC 2.5.1.31
   Farnesyl diphosphate + 8 Isopentenyl diphosphate <-> 8 diphosphate(3-) + Undecaprenyl diphosphate  (intracellular)
   Genes: WD0527
   KEGG R06447

17. (2E,6E)-farnesyl-diphosphate:isopentenyl-diphosphate farnesyltranstransferase (adding 5 isopentenyl units), EC 2.5.1.90
   Farnesyl diphosphate + 5 Isopentenyl diphosphate <-> 5 diphosphate(3-) + all-trans-Octaprenyl diphosphate  (intracellular)
   Genes: WD0799
   KEGG R09248

18. geranyl-diphosphate:isopentenyl-diphosphate transtransferase (adding 7 isopentenyl units), EC 2.5.1.84
   H(+) + Geranyl diphosphate + 7 Isopentenyl diphosphate <-> 7 diphosphate(3-) + Solanesyl diphosphate  (intracellular)
   KEGG R09250

19. dimethylallyl-diphosphate:isopentenyl-diphosphate cistransferase (adding 2 isopentenyl units), EC 2.5.1.92
   H(+) + Dimethylallyl diphosphate + 2 Isopentenyl diphosphate <-> 2 diphosphate(3-) + (2Z,6Z)-farnesyl diphosphate  (intracellular)
   KEGG R09633

20. (2E,6E)-farnesyl-diphosphate:isopentenyl-diphosphate farnesyltranstransferase (adding 3 isopentenyl units), EC 2.5.1.83
   Farnesyl diphosphate + 3 Isopentenyl diphosphate <-> all-trans-Hexaprenyl diphosphate + 3 diphosphate(3-)  (intracellular)
   KEGG R09245

21. (2E,6E)-farnesyl-diphosphate:isopentenyl-diphosphate farnesyltranstransferase (adding 4 isopentenyl units), EC 2.5.1.30
   Farnesyl diphosphate + 4 Isopentenyl diphosphate <-> 4 diphosphate(3-) + all-trans-Heptaprenyl diphosphate  (intracellular)
   Genes: MetaCyc_FBGN0051005_MONOMER or MetaCyc_FBGN0037044_MONOMER
   KEGG R09247

22. (2E,6E)-farnesyl-diphosphate:isopentenyl-diphosphate farnesyltranstransferase (adding 7 isopentenyl units), EC 2.5.1.91
   H(+) + Farnesyl diphosphate + 7 Isopentenyl diphosphate <-> 7 diphosphate(3-) + all-trans-decaprenyl diphosphate  (intracellular)
   KEGG R09249

23. trans,trans-Farnesyl-diphosphate:isopentenyl-diphosphate farnesyltranstransferase, EC 2.5.1.29
   Farnesyl diphosphate + Isopentenyl diphosphate <-> diphosphate(3-) + Geranylgeranyl diphosphate  (intracellular)
   Genes: MetaCyc_FBGN0019662_MONOMER
   KEGG R02061

24. isopentenyl phosphate kinase, EC 2.7.4.26
   ADP + Isopentenyl diphosphate <-> isopentenyl phosphate + ATP  (intracellular)
   KEGG R10093

25. ATP:(R)-5-diphosphomevalonate carboxy-lyase (adding ATP; isopentenyl-diphosphate-forming), EC 4.1.1.33
   H(+) + CO(2) + ADP + Isopentenyl diphosphate + phosphate <-> ATP + (R)-Mevalonate-5-diphosphate  (intracellular)
   Genes: MetaCyc_FBGN0030683_MONOMER
   KEGG R01121

26. ATP:(R)-5-phosphomevalonate phosphotransferase, EC 2.7.4.2
   (R)-Mevalonate-5-diphosphate + ADP <-> H(+) + ATP + (R)-5-phosphonatomevalonate(3-)  (intracellular)
   Genes: MetaCyc_FBGN0032811_MONOMER
   KEGG R03245

27. 1-Deoxy-D-xylulose-5-phosphate pyruvate-lyase (carboxylating), EC 2.2.1.7
   H(+) + pyruvate + D-glyceraldehyde 3-phosphate <-> CO(2) + 1-deoxy-D-xylulose 5-phosphate(2-)  (intracellular)
   KEGG R05636

Subsystem: Terpenoid backbone biosynthesis